One subsystem of KBase model GCF_000148645.1, a genome-scale metabolic model of Ferrimonas balearica DSM 9799: 10 reactions and 11 genes.
The model file names no subsystems; reactions are grouped by the subsystem or pathway that their identifiers have in BiGG, VMH, KEGG or MetaCyc, so a group may be only a fragment of its pathway.

1. 2-Methyl-3-oxopropanoate:NAD+ oxidoreductase (CoA-propanoylating), EC 1.2.1.27
   NAD + CoA + 3-Oxo-2-methylpropanoate ⇌ NADH + CO2 + Propionyl-CoA  (cytosol)
   Genes: FBAL_RS05905 or FBAL_RS05265

2. propanoyl-CoA:oxaloacetate C-propanoyltransferase (thioester-hydrolysing, 1-carboxyethyl-forming), EC 2.3.3.5, 4.1.3.31
   H2O + Oxaloacetate + Propionyl-CoA → CoA + H+ + 2-Methylcitrate  (cytosol)
   Genes: prpC

3. 2-Hydroxybutane-1,2,3-tricarboxylate hydro-lyase, EC 4.2.1.79
   2-Methylcitrate ⇌ H2O + cis-2-Methylaconitate  (cytosol)
   Genes: acnD

4. propanoyl-CoA:formate C-propanoyltransferase, EC 2.3.1.-, 2.3.1.54
   CoA + 2-Oxobutyrate ⇌ Formate + Propionyl-CoA  (cytosol)
   Genes: grcA and pflB

5. propanoyl-CoA:phosphate propanoyltransferase, EC 2.3.1.-, 2.3.1.222, 2.3.1.8
   Phosphate + Propionyl-CoA ⇌ CoA + Propionyl phosphate  (cytosol)
   Genes: pta

6. ATP:propanoate phosphotransferase, EC 2.7.2.1, 2.7.2.15
   ATP + Propionate ⇌ ADP + Propionyl phosphate  (cytosol)
   Genes: FBAL_RS13025

7. Propanoate:CoA ligase (ADP-forming), EC 6.2.1.13
   ATP + CoA + Propionate ⇌ ADP + Phosphate + Propionyl-CoA  (cytosol)
   Genes: FBAL_RS05165 and acs

8. (2S,3R)-3-hydroxybutane-1,2,3-tricarboxylate pyruvate-lyase (succinate-forming), EC 4.1.3.30
   Methylisocitrate ⇌ Pyruvate + Succinate  (cytosol)
   Genes: prpB

9. ATP:propanoate adenylyltransferase, EC 6.2.1.1, 6.2.1.17
   PPi + Propionyladenylate → ATP + Propionate  (cytosol)
   Genes: FBAL_RS05165 and acs

10. Propionyladenylate:CoA propionyltransferase, EC 6.2.1.1, 6.2.1.17
   CoA + Propionyladenylate → AMP + H+ + Propionyl-CoA  (cytosol)
   Genes: FBAL_RS05165 and acs

Genes: FBAL_RS05905, FBAL_RS05265, prpC, prpB, grcA, pflB, pta, FBAL_RS05165, acs, acnD, FBAL_RS13025

Subsystem: Propanoate metabolism